Biosynthesis of secondary metabolites - Synechococcus sp. NIES-970 (part 3 of 3)
KEGG pathway synn01110
Organism: Synechococcus sp. NIES-970 (Prokaryotes > Bacteria > Cyanobacteriota > Picosynechococcus)
Genes are placed on KEGG's reference pathway by orthology. The organism may not use every step.
Only part of this genome's gene assignments is listed here.

Further reactions:
2-Phospho-D-glycerate <=> Phosphoenolpyruvate. 2-Phospho-D-glycerate <=> Phosphoenolpyruvate + H2O (R00658, EC 4.2.1.11). Catalysed by enolase 1/2/3: eno (NIES970_03690).
2-Phospho-D-glycerate <=> 3-Phospho-D-glycerate (R01518, EC 5.4.2.12). Catalysed by 2,3-bisphosphoglycerate-independent phosphoglycerate mutase: gpm (NIES970_23670).
Ammonia <=> L-Glutamine. L-Glutamine + H2O <=> L-Glutamate + Ammonia (R00256, EC 3.5.1.2, 6.3.5.5). Catalysed by carbamoyl-phosphate synthase large subunit: carB; carbamoyl-phosphate synthase small subunit: carA; phosphoribosylformylglycinamidine synthase subunit PurQ / glutaminase: purQ (NIES970_22690).
L-Proline <=> (S)-1-Pyrroline-5-carboxylate. L-Proline + NAD+ <=> (S)-1-Pyrroline-5-carboxylate + NADH + H+ (R01248, EC 1.5.1.2). Catalysed by pyrroline-5-carboxylate reductase: proC (NIES970_22190).
L-Proline <=> (S)-1-Pyrroline-5-carboxylate. L-Proline + NADP+ <=> (S)-1-Pyrroline-5-carboxylate + NADPH + H+ (R01251, EC 1.5.1.2). Catalysed by pyrroline-5-carboxylate reductase: proC.
L-Proline <=> (S)-1-Pyrroline-5-carboxylate. L-Proline + Quinone <=> (S)-1-Pyrroline-5-carboxylate + Hydroquinone (R01253, EC 1.5.5.2). Catalysed by RHH-type transcriptional regulator, proline utilization regulon repressor / proline dehydrogenase / delta 1-pyrroline-5-carboxylate dehydrogenase: putA (NIES970_11440).
ATP + Glycerol <=> ADP + sn-Glycerol 3-phosphate (R00847, EC 2.7.1.30). Catalysed by glycerol kinase: glpK (NIES970_25660).
Links Triacylglycerol and 1,2-Diacyl-sn-glycerol. Triacylglycerol + H2O <=> 1,2-Diacyl-sn-glycerol + Fatty acid (R02250, EC 3.1.1.3). Catalysed by triacylglycerol lipase: NIES970_15880.
Phosphatidate <=> CDP-diacylglycerol. CTP + Phosphatidate <=> Diphosphate + CDP-diacylglycerol (R01799, EC 2.7.7.41). Catalysed by phosphatidate cytidylyltransferase: cdsA (NIES970_05400).
Phosphatidate <=> 1-Acyl-sn-glycerol 3-phosphate. Phosphatidate + CoA <=> 1-Acyl-sn-glycerol 3-phosphate + Acyl-CoA (R02241, EC 2.3.1.51). Catalysed by 1-acyl-sn-glycerol-3-phosphate acyltransferase: plsC_2 (NIES970_24670).
1,2-Diacyl-sn-glycerol <=> Phosphatidate. ATP + 1,2-Diacyl-sn-glycerol <=> ADP + Phosphatidate (R02240, EC 2.7.1.107). Catalysed by diacylglycerol kinase (ATP): dgk (NIES970_04930).
Links Triacylglycerol and 1,2-Diacyl-sn-glycerol. Triacylglycerol + CoA <=> 1,2-Diacyl-sn-glycerol + Acyl-CoA (R02251, EC 2.3.1.20). Catalysed by diacylglycerol/phytol O-acyltransferase: plsC_1 (NIES970_11370).
Links 1,2-Diacyl-sn-glycerol and Sulfoquinovosyldiacylglycerol. UDP-6-sulfoquinovose + 1,2-Diacyl-sn-glycerol <=> Sulfoquinovosyldiacylglycerol + UDP (R06867). Catalysed by sulfoquinovosyltransferase: rfaG (NIES970_05450).
ADP <=> ATP. ATP + NDP <=> ADP + Nucleoside triphosphate (R00331, EC 2.7.4.6). Catalysed by nucleoside-diphosphate kinase: ndk (NIES970_06930).
L-Glutamate 5-semialdehyde <=> L-Glutamyl 5-phosphate. L-Glutamate 5-semialdehyde + Orthophosphate + NADP+ <=> L-Glutamyl 5-phosphate + NADPH + H+ (R03313, EC 1.2.1.41). Catalysed by glutamate-5-semialdehyde dehydrogenase: NIES970_03130, proA (NIES970_21910).
N-Acetyl-L-glutamate 5-semialdehyde <=> N-Acetyl-L-glutamate 5-phosphate. N-Acetyl-L-glutamate 5-semialdehyde + Orthophosphate + NADP+ <=> N-Acetyl-L-glutamate 5-phosphate + NADPH + H+ (R03443, EC 1.2.1.38). Catalysed by N-acetyl-gamma-glutamyl-phosphate reductase: argC (NIES970_16810).
S-Adenosylmethioninamine + Putrescine <=> Spermidine. S-Adenosylmethioninamine + Putrescine <=> 5'-Methylthioadenosine + Spermidine (R01920, EC 2.5.1.16). Catalysed by spermidine synthase: speE (NIES970_21430).
L-Ornithine <=> L-Proline. L-Ornithine <=> L-Proline + Ammonia (R00671, EC 4.3.1.12). Catalysed by arginine dihydrolase / ornithine cyclodeaminase: NIES970_11570.
sn-Glycerol 3-phosphate <=> Glycerone phosphate. sn-Glycerol 3-phosphate + NAD+ <=> Glycerone phosphate + NADH + H+ (R00842, EC 1.1.1.94). Catalysed by glycerol-3-phosphate dehydrogenase (NAD(P)+): gpsA (NIES970_25600).
sn-Glycerol 3-phosphate <=> Glycerone phosphate. sn-Glycerol 3-phosphate + NADP+ <=> Glycerone phosphate + NADPH + H+ (R00844, EC 1.1.1.94). Catalysed by glycerol-3-phosphate dehydrogenase (NAD(P)+): gpsA.
sn-Glycerol 3-phosphate <=> Glycerone phosphate. sn-Glycerol 3-phosphate + FAD <=> Glycerone phosphate + FADH2 (R00848, EC 1.1.5.3). Catalysed by glycerol-3-phosphate dehydrogenase: glpD (NIES970_25610).
sn-Glycerol 3-phosphate <=> 1-Acyl-sn-glycerol 3-phosphate. Acyl phosphate + sn-Glycerol 3-phosphate <=> 1-Acyl-sn-glycerol 3-phosphate + Orthophosphate (R12241, EC 2.3.1.275). Catalysed by acyl phosphate:glycerol-3-phosphate acyltransferase: NIES970_08970.
D-Ribulose 5-phosphate <=> D-Xylulose 5-phosphate (R01529, EC 5.1.3.1). Catalysed by ribulose-phosphate 3-epimerase: rpe (NIES970_03820).
2-Polyprenyl-6-methoxyphenol <=> 2-Polyprenyl-6-methoxy-1,4-benzoquinone. 2-Polyprenyl-6-methoxyphenol + Oxygen <=> 2-Polyprenyl-6-methoxy-1,4-benzoquinone + H2O (R08773, EC 1.14.13.-). Catalysed by 2-octaprenyl-6-methoxyphenol hydroxylase: ubiH_1, ubiH_2.
D-Fructose 6-phosphate <=> D-Fructose 1,6-bisphosphate. ATP + D-Fructose 6-phosphate <=> ADP + D-Fructose 1,6-bisphosphate (R00756, EC 2.7.1.11). Catalysed by ATP-dependent phosphofructokinase / diphosphate-dependent phosphofructokinase: pfkA (NIES970_02110).
D-Fructose 1,6-bisphosphate <=> Glycerone phosphate + D-Glyceraldehyde 3-phosphate (R01068, EC 4.1.2.13). Catalysed by fructose-bisphosphate aldolase, class II: fba (NIES970_14590); fructose-bisphosphate aldolase, class I: fbaB_2 (NIES970_26440).
D-Glyceraldehyde 3-phosphate <=> Glycerone phosphate (R01015, EC 5.3.1.1). Catalysed by triosephosphate isomerase (TIM): tpiA (NIES970_06620).
D-Glyceraldehyde 3-phosphate <=> 3-Phospho-D-glyceroyl phosphate. D-Glyceraldehyde 3-phosphate + Orthophosphate + NAD+ <=> 3-Phospho-D-glyceroyl phosphate + NADH + H+ (R01061, EC 1.2.1.12, 1.2.1.59). Catalysed by glyceraldehyde 3-phosphate dehydrogenase (phosphorylating): gap_2 (NIES970_24250); glyceraldehyde-3-phosphate dehydrogenase (NAD(P)+) (phosphorylating): gap_1 (NIES970_00900).
D-Glyceraldehyde 3-phosphate <=> 3-Phospho-D-glyceroyl phosphate. D-Glyceraldehyde 3-phosphate + Orthophosphate + NADP+ <=> 3-Phospho-D-glyceroyl phosphate + NADPH + H+ (R01063, EC 1.2.1.59). Catalysed by glyceraldehyde-3-phosphate dehydrogenase (NAD(P)+) (phosphorylating): gap_1.
D-Glyceraldehyde 3-phosphate + D-Fructose 6-phosphate <=> D-Erythrose 4-phosphate + D-Xylulose 5-phosphate. D-Fructose 6-phosphate + D-Glyceraldehyde 3-phosphate <=> D-Erythrose 4-phosphate + D-Xylulose 5-phosphate (R01067, EC 2.2.1.1). Catalysed by transketolase: tkt (NIES970_09600).
D-Glyceraldehyde 3-phosphate + Sedoheptulose 7-phosphate <=> D-Xylulose 5-phosphate + D-Ribose 5-phosphate. Sedoheptulose 7-phosphate + D-Glyceraldehyde 3-phosphate <=> D-Ribose 5-phosphate + D-Xylulose 5-phosphate (R01641, EC 2.2.1.1). Catalysed by transketolase: tkt.
D-Ribose 5-phosphate <=> 5-Phospho-alpha-D-ribose 1-diphosphate. ATP + D-Ribose 5-phosphate <=> AMP + 5-Phospho-alpha-D-ribose 1-diphosphate (R01049, EC 2.7.6.1). Catalysed by ribose-phosphate pyrophosphokinase: prs (NIES970_04210).
D-Ribose 5-phosphate <=> D-Ribulose 5-phosphate (R01056, EC 5.3.1.6). Catalysed by ribose 5-phosphate isomerase A: rpiA (NIES970_13920).
D-Glyceraldehyde 3-phosphate + Sedoheptulose 7-phosphate <=> D-Erythrose 4-phosphate + D-Fructose 6-phosphate. Sedoheptulose 7-phosphate + D-Glyceraldehyde 3-phosphate <=> D-Erythrose 4-phosphate + D-Fructose 6-phosphate (R08575, EC 2.2.1.2). Catalysed by transaldolase: tal (NIES970_16910), talC (NIES970_21150).
D-Fructose 6-phosphate <=> D-Fructose 1,6-bisphosphate. D-Fructose 1,6-bisphosphate + H2O <=> D-Fructose 6-phosphate + Orthophosphate (R00762, EC 3.1.3.11). Catalysed by fructose-1,6-bisphosphatase I: fbp (NIES970_03860); fructose-1,6-bisphosphatase II / sedoheptulose-1,7-bisphosphatase: NIES970_01140.
D-Fructose 6-phosphate <=> D-Fructose 1,6-bisphosphate. Diphosphate + D-Fructose 6-phosphate <=> Orthophosphate + D-Fructose 1,6-bisphosphate (R00764, EC 2.7.1.90). Catalysed by ATP-dependent phosphofructokinase / diphosphate-dependent phosphofructokinase: pfkA.
2-Oxoadipate <=> Glutaryl-CoA. 2-Oxoadipate + CoA + NAD+ <=> Glutaryl-CoA + CO2 + NADH + H+ (R01933, EC 1.2.1.-). Catalysed by dihydrolipoyl dehydrogenase: ipdA.
Indole <=> L-Tryptophan. L-Serine + Indole <=> L-Tryptophan + H2O (R00674, EC 4.2.1.20). Catalysed by tryptophan synthase alpha chain: trpA; tryptophan synthase beta chain: trpB.
S-Adenosyl-L-methionine <=> S-Adenosylmethioninamine. S-Adenosyl-L-methionine + H+ <=> S-Adenosylmethioninamine + CO2 (R00178, EC 4.1.1.50). Catalysed by S-adenosylmethionine decarboxylase: speH (NIES970_02680).
L-Arginine <=> Agmatine. L-Arginine <=> Agmatine + CO2 (R00566, EC 4.1.1.19). Catalysed by arginine decarboxylase: speA (NIES970_17930).
N1-(3-Aminopropyl)agmatine <=> Spermidine. N1-(3-Aminopropyl)agmatine + H2O <=> Spermidine + Urea (R10347, EC 3.5.3.24). Catalysed by N1-aminopropylagmatine ureohydrolase: speB (NIES970_14390).
Isocitrate <=> Oxalosuccinate. Isocitrate + NADP+ <=> Oxalosuccinate + NADPH + H+ (R01899, EC 1.1.1.42). Catalysed by isocitrate dehydrogenase: icd (NIES970_12010).
Oxalosuccinate <=> 2-Oxoglutarate. Oxalosuccinate <=> 2-Oxoglutarate + CO2 (R00268, EC 1.1.1.42). Catalysed by isocitrate dehydrogenase: icd.
alpha-D-Glucose 6-phosphate <=> beta-D-Glucose 6-phosphate (R02739, EC 5.1.3.15, 5.3.1.9). Catalysed by glucose-6-phosphate 1-epimerase: NIES970_10830; glucose-6-phosphate isomerase: pgi (NIES970_13370).
beta-D-Glucose 6-phosphate <=> D-Glucono-1,5-lactone 6-phosphate. beta-D-Glucose 6-phosphate + NADP+ <=> D-Glucono-1,5-lactone 6-phosphate + NADPH + H+ (R02736, EC 1.1.1.363, 1.1.1.49). Catalysed by glucose-6-phosphate 1-dehydrogenase: zwf (NIES970_16900).
D-Glucono-1,5-lactone 6-phosphate <=> 6-Phospho-D-gluconate. D-Glucono-1,5-lactone 6-phosphate + H2O <=> 6-Phospho-D-gluconate (R02035, EC 3.1.1.31). Catalysed by 6-phosphogluconolactonase: pgl (NIES970_11260).
6-Phospho-D-gluconate <=> D-Ribulose 5-phosphate. 6-Phospho-D-gluconate + NADP+ <=> D-Ribulose 5-phosphate + CO2 + NADPH + H+ (R01528, EC 1.1.1.44). Catalysed by 6-phosphogluconate dehydrogenase: gnd (NIES970_06340).
6-Phospho-D-gluconate <=> D-Ribulose 5-phosphate. 6-Phospho-D-gluconate + NAD+ <=> D-Ribulose 5-phosphate + CO2 + NADH + H+ (R10221, EC 1.1.1.343). Catalysed by 6-phosphogluconate dehydrogenase: gnd.
beta-D-Glucose 6-phosphate <=> D-Glucono-1,5-lactone 6-phosphate. beta-D-Glucose 6-phosphate + NAD+ <=> D-Glucono-1,5-lactone 6-phosphate + NADH + H+ (R10907, EC 1.1.1.363). Catalysed by glucose-6-phosphate 1-dehydrogenase: zwf.
alpha-D-Glucose 6-phosphate <=> beta-D-Fructose 6-phosphate (R02740, EC 5.3.1.9). Catalysed by glucose-6-phosphate isomerase: pgi.
alpha-D-Glucose 6-phosphate <=> D-Fructose 6-phosphate (R13199, EC 5.3.1.9). Catalysed by glucose-6-phosphate isomerase: pgi.
D-Glucose 6-phosphate <=> D-Glucose. ATP + D-Glucose <=> ADP + D-Glucose 6-phosphate (R00299, EC 2.7.1.2). Catalysed by glucokinase: glk (NIES970_06070).
D-Glucose 6-phosphate <=> D-Fructose 6-phosphate (R00771, EC 5.3.1.9). Catalysed by glucose-6-phosphate isomerase: pgi.
1D-myo-Inositol 3-phosphate <=> myo-Inositol. 1D-myo-Inositol 3-phosphate + H2O <=> myo-Inositol + Orthophosphate (R01187, EC 3.1.3.25). Catalysed by myo-inositol-1(or 4)-monophosphatase: NIES970_03330, NIES970_08150.
Starch <=> D-Glucose 1-phosphate. Starch + Orthophosphate <=> Amylose + D-Glucose 1-phosphate (R02111, EC 2.4.1.1). Catalysed by glycogen phosphorylase: glgP (NIES970_10400), NIES970_16060; 4-alpha-glucanotransferase: malQ (NIES970_03870).
Succinate <=> Succinyl-CoA. ATP + Succinate + CoA <=> ADP + Orthophosphate + Succinyl-CoA (R00405, EC 6.2.1.5). Catalysed by succinyl-CoA synthetase alpha subunit: sucD (NIES970_11900); succinyl-CoA synthetase beta subunit: sucC (NIES970_11910).
Succinate <=> Fumarate. Quinone + Succinate <=> Hydroquinone + Fumarate (R02164, EC 1.3.5.1). Catalysed by succinate dehydrogenase flavoprotein subunit: frdA (NIES970_16640); succinate dehydrogenase iron-sulfur subunit: sdhB (NIES970_09090); succinate dehydrogenase cytochrome b subunit: hdrB (NIES970_11980).
L-Threonine <=> 2-Oxobutanoate. L-Threonine <=> 2-Oxobutanoate + Ammonia (R00996, EC 4.3.1.19). Catalysed by threonine dehydratase: ilvA.
gamma-Carotene <=> Chlorobactene. gamma-Carotene + 2 Acceptor <=> Chlorobactene + 2 Reduced acceptor (R07541, EC 1.3.99.39). Catalysed by carotenoid phi-ring synthase / carotenoid chi-ring synthase: crtU (NIES970_10950).
(2'S)-Deoxymyxol 2'-alpha-L-fucoside <=> (3R,2'S)-Myxol 2'-alpha-L-fucoside (R07556, EC 1.14.13.-). Catalysed by beta-carotene hydroxylase: crtR.
(3R,2'S)-Myxol 2'-alpha-L-fucoside <=> (3S,2'S)-4-Ketomyxol 2'-alpha-L-fucoside. (3R,2'S)-Myxol 2'-alpha-L-fucoside + 2 Reduced acceptor + 2 Oxygen <=> (3S,2'S)-4-Ketomyxol 2'-alpha-L-fucoside + 2 Acceptor + 3 H2O (R07557, EC 1.14.99.64). Catalysed by beta-carotene/zeaxanthin 4-ketolase: crtW.
Geranyl diphosphate <=> all-trans-Nonaprenyl diphosphate. Geranyl diphosphate + 7 Isopentenyl diphosphate <=> all-trans-Nonaprenyl diphosphate + 7 Diphosphate (R09250, EC 2.5.1.84). Catalysed by all-trans-nonaprenyl-diphosphate synthase: sdsA.
Links Echinenone and 3'-Hydroxyechinenone. Echinenone + 2 Reduced ferredoxin + H+ + Oxygen <=> 3'-Hydroxyechinenone + 2 Oxidized ferredoxin + H2O (R07561, EC 1.14.13.-). Catalysed by beta-carotene hydroxylase: crtR.
Links 3'-Hydroxyechinenone and Phoenicoxanthin. 3'-Hydroxyechinenone + 2 Reduced acceptor + 2 Oxygen <=> Phoenicoxanthin + 2 Acceptor + 3 H2O (R07566, EC 1.14.99.64). Catalysed by beta-carotene/zeaxanthin 4-ketolase: crtW.
Adonixanthin <=> Astaxanthin. Adonixanthin + 2 Reduced acceptor + 2 Oxygen <=> Astaxanthin + 2 Acceptor + 3 H2O (R07573, EC 1.14.99.64). Catalysed by beta-carotene/zeaxanthin 4-ketolase: crtW.
3-Hydroxyechinenone <=> Phoenicoxanthin. 3-Hydroxyechinenone + 2 Reduced acceptor + 2 Oxygen <=> Phoenicoxanthin + 2 Acceptor + 3 H2O (R07567, EC 1.14.99.63). Catalysed by beta-carotene/zeaxanthin 4-ketolase: crtW.
Zeaxanthin <=> Adonixanthin. Zeaxanthin + 2 Reduced acceptor + 2 Oxygen <=> Adonixanthin + 2 Acceptor + 3 H2O (R07571, EC 1.14.99.64). Catalysed by beta-carotene/zeaxanthin 4-ketolase: crtW.
Links beta-Cryptoxanthin and 3'-Hydroxyechinenone. beta-Cryptoxanthin + 2 Reduced acceptor + 2 Oxygen <=> 3'-Hydroxyechinenone + 2 Acceptor + 3 H2O (R07564, EC 1.14.99.63). Catalysed by beta-carotene/zeaxanthin 4-ketolase: crtW.
beta-Cryptoxanthin <=> 3-Hydroxyechinenone. beta-Cryptoxanthin + 2 Reduced acceptor + 2 Oxygen <=> 3-Hydroxyechinenone + 2 Acceptor + 3 H2O (R07565, EC 1.14.99.64). Catalysed by beta-carotene/zeaxanthin 4-ketolase: crtW.
Penicillin <=> Penicilloic acid. Penicillin + H2O <=> Penicilloic acid (R06363, EC 3.5.2.6). Catalysed by beta-lactamase class A: NIES970_13850.
Fe-coproporphyrin III <=> Coproporphyrin III. Fe-coproporphyrin III + 2 H+ <=> Coproporphyrin III + Fe2+ (R11329, EC 4.99.1.9). Catalysed by protoporphyrin/coproporphyrin ferrochelatase: hemH.
Aminofructose 6-phosphate <=> Iminoerythrose 4-phosphate. Aminofructose 6-phosphate + D-Ribose 5-phosphate <=> Iminoerythrose 4-phosphate + Sedoheptulose 7-phosphate (R06590, EC 2.2.1.1). Catalysed by transketolase: tkt.
AMP <=> ADP. ATP + AMP <=> 2 ADP (R00127, EC 2.7.4.3). Catalysed by adenylate kinase: adk (NIES970_09350).
IMP <=> 1-(5'-Phosphoribosyl)-5-formamido-4-imidazolecarboxamide. IMP + H2O <=> 1-(5'-Phosphoribosyl)-5-formamido-4-imidazolecarboxamide (R01127, EC 3.5.4.10). Catalysed by phosphoribosylaminoimidazolecarboxamide formyltransferase / IMP cyclohydrolase: purH (NIES970_21760).
IMP <=> Xanthosine 5'-phosphate. IMP + NAD+ + H2O <=> Xanthosine 5'-phosphate + NADH + H+ (R01130, EC 1.1.1.205). Catalysed by IMP dehydrogenase: NIES970_08610.
Xanthosine 5'-phosphate <=> Xanthosine. Xanthosine 5'-phosphate + H2O <=> Xanthosine + Orthophosphate (R02719, EC 3.1.3.5). Catalysed by 5'/3'-nucleotidase: surE_1 (NIES970_13650), surE_2 (NIES970_15630).
L-Asparagine <=> L-Aspartate. L-Asparagine + H2O <=> L-Aspartate + Ammonia (R00485, EC 3.5.1.1). Catalysed by L-asparaginase: NIES970_09050; L-asparaginase / beta-aspartyl-peptidase: NIES970_07040.
Sulfate <=> Adenylyl sulfate. ATP + Sulfate <=> Diphosphate + Adenylyl sulfate (R00529, EC 2.7.7.4). Catalysed by sulfate adenylyltransferase: sat (NIES970_14670).
Ethanol <=> Acetaldehyde. Ethanol + NADP+ <=> Acetaldehyde + NADPH + H+ (R00746, EC 1.1.1.2). Catalysed by alcohol/geraniol dehydrogenase (NADP+): NIES970_24450.
Ethanol <=> Acetaldehyde. Ethanol + NAD+ <=> Acetaldehyde + NADH + H+ (R00754, EC 1.1.1.1). Catalysed by S-(hydroxymethyl)glutathione dehydrogenase / alcohol dehydrogenase: NIES970_11730.
5-Phosphoribosylamine <=> 5-Phospho-alpha-D-ribose 1-diphosphate. 5-Phosphoribosylamine + Diphosphate + L-Glutamate <=> L-Glutamine + 5-Phospho-alpha-D-ribose 1-diphosphate + H2O (R01072, EC 2.4.2.14). Catalysed by amidophosphoribosyltransferase: purF (NIES970_10660).
L-Leucine <=> 4-Methyl-2-oxopentanoate. L-Leucine + 2-Oxoglutarate <=> 4-Methyl-2-oxopentanoate + L-Glutamate (R01090, EC 2.6.1.42). Catalysed by branched-chain amino acid aminotransferase: ilvE.
beta-D-Glucose <=> beta-D-Glucose 6-phosphate. ATP + beta-D-Glucose <=> ADP + beta-D-Glucose 6-phosphate (R01600, EC 2.7.1.2). Catalysed by glucokinase: glk.
alpha-D-Glucose <=> alpha-D-Glucose 6-phosphate. ATP + alpha-D-Glucose <=> ADP + alpha-D-Glucose 6-phosphate (R01786, EC 2.7.1.2). Catalysed by glucokinase: glk.
N-Acetylornithine <=> N-Acetyl-L-glutamate 5-semialdehyde. N-Acetylornithine + 2-Oxoglutarate <=> N-Acetyl-L-glutamate 5-semialdehyde + L-Glutamate (R02283, EC 2.6.1.11). Catalysed by acetylornithine/N-succinyldiaminopimelate aminotransferase: argD (NIES970_03840).
Bilirubin <=> Biliverdin. Bilirubin + NAD+ <=> Biliverdin + NADH + H+ (R02391, EC 1.3.1.24). Catalysed by biliverdin reductase: bvdR (NIES970_00050).
Bilirubin <=> Biliverdin. Bilirubin + NADP+ <=> Biliverdin + NADPH + H+ (R02393, EC 1.3.1.24). Catalysed by biliverdin reductase: bvdR.
Prunasin <=> Mandelonitrile. Prunasin + H2O <=> Mandelonitrile + D-Glucose (R02558, EC 3.2.1.21). Catalysed by beta-glucosidase: NIES970_03670.
Prunasin <=> Amygdalin. Prunasin + D-Glucose <=> Amygdalin + H2O (R02985, EC 3.2.1.21). Catalysed by beta-glucosidase: NIES970_03670.
5-Phosphoribosylamine <=> 5'-Phosphoribosylglycinamide. ATP + 5-Phosphoribosylamine + Glycine <=> ADP + Orthophosphate + 5'-Phosphoribosylglycinamide (R04144, EC 6.3.4.13). Catalysed by phosphoribosylamine---glycine ligase: purD (NIES970_15500).
5'-Phosphoribosylglycinamide <=> 5'-Phosphoribosyl-N-formylglycinamide. 10-Formyltetrahydrofolate + 5'-Phosphoribosylglycinamide <=> Tetrahydrofolate + 5'-Phosphoribosyl-N-formylglycinamide (R04325, EC 2.1.2.2). Catalysed by phosphoribosylglycinamide formyltransferase 1: purN (NIES970_26400).
5'-Phosphoribosyl-N-formylglycinamide <=> 2-(Formamido)-N1-(5'-phosphoribosyl)acetamidine. ATP + 5'-Phosphoribosyl-N-formylglycinamide + L-Glutamine + H2O <=> ADP + Orthophosphate + 2-(Formamido)-N1-(5'-phosphoribosyl)acetamidine + L-Glutamate (R04463, EC 6.3.5.3). Catalysed by phosphoribosylformylglycinamidine synthase subunit PurS: purS (NIES970_22700); phosphoribosylformylglycinamidine synthase subunit PurQ / glutaminase: purQ; phosphoribosylformylglycinamidine synthase subunit PurL: purL (NIES970_16200).
2-(Formamido)-N1-(5'-phosphoribosyl)acetamidine <=> Aminoimidazole ribotide. ATP + 2-(Formamido)-N1-(5'-phosphoribosyl)acetamidine <=> ADP + Orthophosphate + Aminoimidazole ribotide (R04208, EC 6.3.3.1). Catalysed by phosphoribosylformylglycinamidine cyclo-ligase: purM (NIES970_06840).
Aminoimidazole ribotide <=> 5-Carboxyamino-1-(5-phospho-D-ribosyl)imidazole. ATP + Aminoimidazole ribotide + HCO3- <=> ADP + Orthophosphate + 5-Carboxyamino-1-(5-phospho-D-ribosyl)imidazole (R07404, EC 6.3.4.18). Catalysed by 5-(carboxyamino)imidazole ribonucleotide synthase: purK (NIES970_07980).
5-Carboxyamino-1-(5-phospho-D-ribosyl)imidazole <=> 1-(5-Phospho-D-ribosyl)-5-amino-4-imidazolecarboxylate (R07405, EC 5.4.99.18). Catalysed by 5-(carboxyamino)imidazole ribonucleotide mutase: purE (NIES970_00250).
1-(5-Phospho-D-ribosyl)-5-amino-4-imidazolecarboxylate <=> 1-(5'-Phosphoribosyl)-5-amino-4-(N-succinocarboxamide)-imidazole. ATP + 1-(5-Phospho-D-ribosyl)-5-amino-4-imidazolecarboxylate + L-Aspartate <=> ADP + Orthophosphate + 1-(5'-Phosphoribosyl)-5-amino-4-(N-succinocarboxamide)-imidazole (R04591, EC 6.3.2.6). Catalysed by phosphoribosylaminoimidazole-succinocarboxamide synthase: purC (NIES970_08760).
1-(5'-Phosphoribosyl)-5-amino-4-(N-succinocarboxamide)-imidazole <=> 1-(5'-Phosphoribosyl)-5-amino-4-imidazolecarboxamide. 1-(5'-Phosphoribosyl)-5-amino-4-(N-succinocarboxamide)-imidazole <=> Fumarate + 1-(5'-Phosphoribosyl)-5-amino-4-imidazolecarboxamide (R04559, EC 4.3.2.2). Catalysed by adenylosuccinate lyase: purB (NIES970_25120).
1-(5'-Phosphoribosyl)-5-amino-4-imidazolecarboxamide <=> 1-(5'-Phosphoribosyl)-5-formamido-4-imidazolecarboxamide. 10-Formyltetrahydrofolate + 1-(5'-Phosphoribosyl)-5-amino-4-imidazolecarboxamide <=> Tetrahydrofolate + 1-(5'-Phosphoribosyl)-5-formamido-4-imidazolecarboxamide (R04560, EC 2.1.2.3). Catalysed by phosphoribosylaminoimidazolecarboxamide formyltransferase / IMP cyclohydrolase: purH.
5'-Phosphoribosylglycinamide <=> 5'-Phosphoribosyl-N-formylglycinamide. Formate + ATP + 5'-Phosphoribosylglycinamide <=> ADP + Orthophosphate + 5'-Phosphoribosyl-N-formylglycinamide (R06974, EC 6.3.1.21). Catalysed by phosphoribosylglycinamide formyltransferase 2: purT (NIES970_22810).
Chlorophyllide <=> Protochlorophyllide. Chlorophyllide + NADP+ <=> Protochlorophyllide + NADPH + H+ (R03845, EC 1.3.1.33). Catalysed by protochlorophyllide reductase: por (NIES970_00610).
Chlorophyllide <=> Protochlorophyllide. Chlorophyllide + Oxidized ferredoxin + 2 ADP + 2 Orthophosphate <=> Protochlorophyllide + Reduced ferredoxin + 2 ATP + 2 H2O (R06282, EC 1.3.7.7). Catalysed by light-independent protochlorophyllide reductase subunit L: chlL (NIES970_04770); light-independent protochlorophyllide reductase subunit N: chlN (NIES970_04790); light-independent protochlorophyllide reductase subunit B: chlB (NIES970_15600).
Chlorophyllide <=> Chlorophyll a. Chlorophyllide + Phytyl diphosphate <=> Chlorophyll a + Diphosphate (R06284, EC 2.5.1.62). Catalysed by chlorophyll/bacteriochlorophyll a synthase: chlG (NIES970_10640).
Chlorophyllide b <=> Chlorophyll b. Chlorophyllide b + Phytyl diphosphate <=> Chlorophyll b + Diphosphate (R09067, EC 2.5.1.62). Catalysed by chlorophyll/bacteriochlorophyll a synthase: chlG.
Bacteriochlorophyllide a <=> Geranylgeranyl bacteriochlorophyllide a. Geranylgeranyl diphosphate + Bacteriochlorophyllide a <=> Geranylgeranyl bacteriochlorophyllide a + Diphosphate (R11514, EC 2.5.1.133). Catalysed by chlorophyll/bacteriochlorophyll a synthase: chlG.
Divinyl chlorophyllide a <=> Divinylprotochlorophyllide. Divinyl chlorophyllide a + NADP+ <=> Divinylprotochlorophyllide + NADPH + H+ (R06286, EC 1.3.1.33). Catalysed by protochlorophyllide reductase: por.
Bacteriochlorophyll a <=> Geranylgeranyl bacteriochlorophyllide a. Bacteriochlorophyll a + 3 NADP+ <=> Geranylgeranyl bacteriochlorophyllide a + 3 NADPH + 3 H+ (R11226, EC 1.3.1.111). Catalysed by geranylgeranyl diphosphate/geranylgeranyl-bacteriochlorophyllide a reductase: chlP.
Links UDP-glucose and UDP-6-sulfoquinovose. UDP-glucose + Sulfite <=> UDP-6-sulfoquinovose + H2O (R05775, EC 3.13.1.1). Catalysed by UDP-sulfoquinovose synthase: wcaG (NIES970_12080).
Prephytoene diphosphate <=> all-trans-Phytoene + Diphosphate (R07270, EC 2.5.1.32). Catalysed by 15-cis-phytoene synthase: crtB.
Enzyme N6-(dihydrolipoyl)lysine + NAD+ <=> Enzyme N6-(lipoyl)lysine + NADH + H+ (R07618, EC 1.8.1.4). Catalysed by dihydrolipoyl dehydrogenase: ipdA.

Other genes on the map:
plsX (NIES970_10370): fatty acid/phospholipid synthesis protein PlsX [K03621; EC 2.3.1.274]

Modules complete in this genome:
Lysine biosynthesis, DAP aminotransferase pathway, aspartate => lysine (M00527)
Tocopherol/tocotorienol biosynthesis, homogentisate + phytyl/geranylgeranyl-PP => tocopherol/tocotorienol (M00112)
Valine/isoleucine biosynthesis, pyruvate => valine / 2-oxobutanoate => isoleucine (M00019)
Cysteine biosynthesis, serine => cysteine (M00021)
Tryptophan biosynthesis, chorismate => tryptophan (M00023)
C10-C20 isoprenoid biosynthesis, bacteria (M00364)
Threonine biosynthesis, aspartate => homoserine => threonine (M00018)
Heme biosynthesis, plants and bacteria, glutamate => heme (M00121)
C5 isoprenoid biosynthesis, non-mevalonate pathway (M00096)
Lycopene biosynthesis, geranylgeranyl-PP => lycopene (M00097)
Leucine biosynthesis, 2-oxoisovalerate => 2-oxoisocaproate (M00432)
Ornithine-ammonia cycle (M00978)
Zeaxanthin biosynthesis, lycopene => beta-carotene => zeaxanthin (M01045)

Related pathways:
Glycolysis / Gluconeogenesis; Citrate cycle (TCA cycle); Pentose phosphate pathway; Ubiquinone and other terpenoid-quinone biosynthesis; Arginine biosynthesis; Purine metabolism; Alanine, aspartate and glutamate metabolism; Glycine, serine and threonine metabolism; Monobactam biosynthesis; Cysteine and methionine metabolism; Valine, leucine and isoleucine degradation; Valine, leucine and isoleucine biosynthesis; Lysine biosynthesis; Carbapenem biosynthesis; Histidine metabolism; Tryptophan metabolism; Phenylalanine, tyrosine and tryptophan biosynthesis; Novobiocin biosynthesis; Phenazine biosynthesis; Cyanoamino acid metabolism; Starch and sucrose metabolism; Streptomycin biosynthesis; Glycerophospholipid metabolism; Glyoxylate and dicarboxylate metabolism; Butanoate metabolism; Riboflavin metabolism; Pantothenate and CoA biosynthesis; Porphyrin metabolism; Terpenoid backbone biosynthesis; Carotenoid biosynthesis; Biosynthesis of various plant secondary metabolites
